Fructose and mannose metabolism in an organism or community that the file does not name
Subsystem of SRR9220198.asm1 (Gibbons-Lab/2021_microbiome_course_data), a genome-scale metabolic model of an organism or community that the file does not name. It holds 5 reactions and 4 genes.
The model file names no subsystems; reactions are grouped by the subsystem or pathway that their identifiers have in BiGG, VMH, KEGG or MetaCyc, so a group may be only a fragment of its pathway.

- ATP + Beta D-Galactose → ADP + D-Galactose 6-phosphate + H+ in the cytosol. A6PAG2, no gene assigned.
- ATP + Beta-D-fructose → ADP + D-Fructose 6-phosphate + H+ in the cytosol. ABFPT2, no gene assigned.
- D-Fructose 1-phosphate ⇌ Dihydroxyacetone phosphate + D-Glyceraldehyde in the cytosol. D Fructose 1 phosphate D glyceraldehyde 3 phosphate lyase (EC 4.1.2.13), encoded by k141_23_404.
- GTP + H+ + D-Mannose 1-phosphate → GDP-D-mannose + Diphosphate in the cytosol. Mannose 1 phosphate guanylyltransferase (EC 2.7.7.13), encoded by k141_2_282.
- NAD+ + D-Sorbitol → D-Fructose + H+ + NADH in the cytosol. D sorbitol dehydrogenase  D fructose producing (EC 1.1.1.14, 1.1.1.15), encoded by k141_23_122 or k141_2_381.

Genes: k141_23_404, k141_2_282, k141_23_122, k141_2_381